One subsystem of NL_bin_6_pep (JianfengLiu1/Biohydrogen_GEMs_iMeta), a genome-scale metabolic model of an organism or community that the file does not name: 4 reactions and 2 genes.
The model file names no subsystems; reactions are grouped by the subsystem or pathway that their identifiers have in BiGG, VMH, KEGG or MetaCyc, so a group may be only a fragment of its pathway.

reaction | equation | compartment | EC | gene rule | PMID
OIVD2E | (S)-3-Methyl-2-oxopentanoate + CoA + 4 H+ + NAD+ => CO2 + 2-methylbutanoyl-CoA + NADH | cytosol | - | - | -
VOR2bE | 3-Methyl-2-oxobutanoate + CoA + Oxidized ferredoxin => CO2 + Reduced ferredoxin + H+ + Isobutyryl-CoA | cytosol | - | NL_bin_6_GM000977 | -
PIBT | Isobutyryl-CoA + Phosphate => CoA + Isobutanoylphosphate | cytosol | - | NL_bin_6_GM001328 | -
SR3 | ADP + H+ + Isobutanoylphosphate => ATP + Isobutyric acid | cytosol | - | - | -

Subsystem: Stickland Reaction